One subsystem of Lactobacillus salivarius strain KLW001 (Tjmoutinho/Lactobacillus), a genome-scale metabolic model of Ligilactobacillus salivarius: 7 reactions and 5 genes.
The model file names no subsystems; reactions are grouped by the subsystem or pathway that their identifiers have in BiGG, VMH, KEGG or MetaCyc, so a group may be only a fragment of its pathway.

- H2O + NAD + D-Erythrose4-phosphate -> NADH + 2 H+ + 4-Phosphoerythronate in the cytosol. D-erythrose 4-phosphate:NAD+ oxidoreductase (EC 1.2.1.72), encoded by 1624__SBML_DOTJSBML_DOT__peg_._214.
- ATP + Pyridoxal <-> ADP + Pyridoxal phosphate + H+ in the cytosol. ATP:pyridoxal 5'-phosphotransferase (EC 2.7.1.35), encoded by 1624__SBML_DOTJSBML_DOT__peg_._882 or 1624__SBML_DOTJSBML_DOT__peg_._1585.
- H2O + 4-(Phosphonooxy)-threonine -> Phosphate + 4-Hydroxy-L-threonine in the cytosol. O-Phospho-4-hydroxy-L-threonine phospho-lyase (adding water) (EC 4.2.3.1), encoded by 1624__SBML_DOTJSBML_DOT__peg_._1588.
- ATP + Pyridoxol <-> ADP + H+ + Pyridoxine phosphate in the cytosol. ATP:pyridoxine 5'-phosphotransferase (EC 2.7.1.-, 2.7.1.35), encoded by 1624__SBML_DOTJSBML_DOT__peg_._882 or 1624__SBML_DOTJSBML_DOT__peg_._1585.
- ATP + PM <-> ADP + H+ + Pyridoxamine phosphate in the cytosol. ATP:pyridoxal 5'-phosphotransferase (EC 2.7.1.35), encoded by 1624__SBML_DOTJSBML_DOT__peg_._882 or 1624__SBML_DOTJSBML_DOT__peg_._1585.
- 2-Oxoglutarate + 4-(Phosphonooxy)-threonine <-> L-Glutamate + 2-Oxo-3-hydroxy-4-phosphobutanoate in the cytosol. O-Phospho-4-hydroxy-L-threonine:2-oxoglutarate aminotransferase (EC 2.6.1.52), encoded by 1624__SBML_DOTJSBML_DOT__peg_._1914.
- L-Glutamine + Glyceraldehyde3-phosphate + D-Ribulose5-phosphate -> 3 H2O + Phosphate + Pyridoxal phosphate + L-Glutamate + H+ in the cytosol. Pyridoxal 5-phosphate synthase, no gene assigned.

Subsystem: Vitamin B6 metabolism